One subsystem of Path2Models BMID000000140634, a genome-scale metabolic model of Rickettsia rickettsii str. Hauke: 6 reactions and 8 genes.
The model assigns no subsystems; reactions are grouped by the KEGG pathway of their KEGG reaction, so a group may be only a fragment of its pathway. Arrows are two-way because the pipeline did not curate directions.

- H(+) + H(+) + pyruvate + Thiamine diphosphate ⇌ CO(2) + 2-Hydroxyethyl-ThPP in the intracellular. pyruvate:thiamin diphosphate acetaldehydetransferase (decarboxylating) (EC 1.2.4.1, 2.2.1.6, 4.1.1.1), encoded by RPM_01950 or RPM_01955 or RPM_03895 or RPM_04295 or RPM_06795.
- H(+) + [Dihydrolipoyllysine-residue acetyltransferase] S-acetyldihydrolipoyllysine + Thiamine diphosphate ⇌ 2-Hydroxyethyl-ThPP + Enzyme N6-(lipoyl)lysine in the intracellular. R03270 (EC 1.2.4.1), encoded by RPM_01950 or RPM_01955 or RPM_03895 or RPM_04295 or RPM_06795.
- H(+) + NADH(2-) + Enzyme N6-(lipoyl)lysine ⇌ dihydrolipoylprotein + NAD(+) in the intracellular. enzyme N6-(dihydrolipoyl)lysine:NAD+ oxidoreductase (EC 1.8.1.4), encoded by RPM_04295 or RPM_06795 or RPM_01285 or RPM_01295 or RPM_01950 or RPM_01955 or RPM_03895.
- dihydrolipoylprotein + acetyl-CoA(4-) ⇌ CoA + [Dihydrolipoyllysine-residue acetyltransferase] S-acetyldihydrolipoyllysine in the intracellular. acetyl-CoA:enzyme N6-(dihydrolipoyl)lysine S-acetyltransferase (EC 2.3.1.12), encoded by RPM_03895 or RPM_01950 or RPM_01955 or RPM_04295 or RPM_06795.
- H(+) + CO(2) + reduced ferredoxin + acetyl-CoA(4-) ⇌ CoA + oxidized ferredoxin + pyruvate in the intracellular. pyruvate:ferredoxin 2-oxidoreductase (CoA-acetylating) (EC 1.2.7.-, 1.2.7.1), encoded by RPM_01950 or RPM_01955 or RPM_03895 or RPM_04295 or RPM_06795.
- pyruvate + ATP ⇌ H(+) + ADP + phosphoenolpyruvate in the intracellular. ATP:pyruvate 2-O-phosphotransferase (EC 2.7.1.40), encoded by RPM_00505.

Subsystem: Glycolysis / Gluconeogenesis